filtered-Reactions.tbl (DriesClose/Validation-PaRMMoSaHN): pyruvate fermentation to butanoate
Organism: an organism or community that the file does not name
24 reactions and 11 genes.

reaction | equation | compartment | EC | gene rule | PMID
Acetyl-CoA:acetyl-CoA C-acetyltransferase | 2 Acetyl-CoA ⇌ CoA + Acetoacetyl-CoA | cytosol | 2.3.1.16, 2.3.1.9 | EGBHEG_13825 or EGBHEG_24725 | -
(S)-3-Hydroxybutanoyl-CoA:NAD+ oxidoreductase | NAD + (S)-3-Hydroxybutyryl-CoA ⇌ H+ + NADH + Acetoacetyl-CoA | cytosol | 1.1.1.35 | EGBHEG_23535 | -
ATP:butanoate 1-phosphotransferase | ATP + Butyrate ⇌ ADP + Butanoylphosphate | cytosol | 2.7.2.14, 2.7.2.7 | EGBHEG_08110 or EGBHEG_11280 or EGBHEG_24000 | -
butanoyl-CoA:phosphate butanoyltransferase | Phosphate + Butyryl-CoA ⇌ CoA + Butanoylphosphate | cytosol | 2.3.1.19 | EGBHEG_24005 | -
(S)-3-Hydroxyhexadecanoyl-CoA:NAD+ oxidoreductase | NAD + (S)-3-Hydroxyhexadecanoyl-CoA ⇌ H+ + NADH + 3-Oxopalmitoyl-CoA | cytosol | 1.1.1.35 | EGBHEG_23535 | -
(S)-3-Hydroxydodecanoyl-CoA:NAD+ oxidoreductase | NAD + (S)-3-Hydroxydodecanoyl-CoA ⇌ H+ + NADH + 3-Oxododecanoyl-CoA | cytosol | 1.1.1.35 | EGBHEG_23535 | -
(S)-Hydroxydecanoyl-CoA:NAD+ oxidoreductase | NAD + (S)-Hydroxydecanoyl-CoA ⇌ H+ + NADH + 3-Oxodecanoyl-CoA | cytosol | 1.1.1.35 | EGBHEG_23535 | -
(S)-Hydroxyoctanoyl-CoA:NAD+ oxidoreductase | NAD + (S)-Hydroxyoctanoyl-CoA ⇌ H+ + NADH + 3-Oxooctanoyl-CoA | cytosol | 1.1.1.35 | EGBHEG_23535 | -
(S)-Hydroxyhexanoyl-CoA:NAD+ oxidoreductase | NAD + (S)-Hydroxyhexanoyl-CoA ⇌ H+ + NADH + 3-Oxohexanoyl-CoA | cytosol | 1.1.1.35 | EGBHEG_23535 | -
butanoyl-CoA:acetyl-CoA C-butanoyltransferase | Acetyl-CoA + Butyryl-CoA ⇌ CoA + 3-Oxohexanoyl-CoA | cytosol | 2.3.1.9, 2.3.1.16 | EGBHEG_13825 or EGBHEG_24725 | -
3alpha,7alpha,24-trihydroxy-5beta-cholestanoyl-CoA:NAD+ oxidoreductase | NAD + 3alpha,7alpha,24-Trihydroxy-5beta-cholestanoyl-CoA ⇌ H+ + NADH + 3alpha,7alpha-Dihydroxy-5beta-24-oxocholestanoyl-CoA | cytosol | 1.1.1.35 | EGBHEG_23535 | -
3alpha,7alpha,12alpha,24-tetrahydroxy-5beta-cholestanoyl-CoA:NAD+ oxidoreductase | NAD + 3alpha,7alpha,12alpha,24-Tetrahydroxy-5beta-cholestanoyl-CoA ⇌ H+ + NADH + 3alpha,7alpha,12alpha-Trihydroxy-5beta-24-oxocholestanoyl-CoA | cytosol | 1.1.1.35 | EGBHEG_23535 | -
3alpha,7alpha,12alpha,24-tetrahydroxy-5beta-cholestanoyl-CoA:NAD+ oxidoreductase | NAD + (24R,25R)-3alpha,7alpha,12alpha,24-Tetrahydroxy-5beta-cholestan-26- oyl-CoA ⇌ H+ + NADH + 3alpha,7alpha,12alpha-Trihydroxy-5beta-24-oxocholestanoyl-CoA | cytosol | 1.1.1.35 | EGBHEG_23535 | -
(3S)-3-Hydroxyacyl-CoA:NAD+ oxidoreductase | NAD + (Hydroxymethylphenyl)succinyl-CoA ⇌ H+ + NADH + Benzoylsuccinyl-CoA | cytosol | 1.1.1.35 | EGBHEG_23535 | -
(S)-3-hydroxyacyl-CoA:NAD+ oxidoreductase | H+ + NADH + 3-Oxoadipyl-CoA → NAD + (3S)-3-Hydroxyadipyl-CoA | cytosol | 1.1.1.35 | EGBHEG_23535 | -
(3S)-3-Hydroxyacyl-CoA:NAD+ oxidoreductase | NAD + (S)-3-Hydroxyacyl-CoA ⇌ H+ + NADH + 3-Oxoacyl-CoA | cytosol | 1.1.1.35 | EGBHEG_23535 | -
(S)-3-Hydroxytetradecanoyl-CoA:NAD+ oxidoreductase | H+ + NADH + 3-Oxotetradecanoyl-CoA → NAD + (S)-3-Hydroxytetradecanoyl-CoA | cytosol | 1.1.1.35 | EGBHEG_23535 | -
rxn07680 | NAD + 3-Hydroxy-OPC8-CoA ⇌ H+ + NADH + 3-Oxo-OPC8-CoA | cytosol | 1.1.1.35 | EGBHEG_23535 | -
rxn07684 | NAD + 3-Hydroxy-OPC6-CoA ⇌ H+ + NADH + 3-Oxo-OPC6-CoA | cytosol | 1.1.1.35 | EGBHEG_23535 | -
rxn07688 | NAD + 3-Hydroxy-OPC4-CoA ⇌ H+ + NADH + 3-Oxo-OPC4-CoA | cytosol | 1.1.1.35 | EGBHEG_23535 | -
3-hydroxy-5-methylhex-4-enoyl-CoA:NAD+ oxidoreductase | NAD + 3-Hydroxy-5-methylhex-4-enoyl-CoA ⇌ H+ + NADH + 5-Methyl-3-oxo-4-hexenoyl-CoA | cytosol | 1.1.1.35 | EGBHEG_23535 | -
3-hydroxyacyl-CoA dehydrogenase (3-oxooctadecanoyl-CoA) | NAD + (S)-3-Hydroxyoctadecanoyl-CoA → H+ + NADH + 3-Oxostearoyl-CoA | cytosol | 1.1.1.35 | EGBHEG_23535 | -
3-Hydroxy-2-methylpropanoate:NAD+ oxidoreductase | NAD + (2R)-3-hydroxy-2-methylpropanoate ⇌ H+ + NADH + (2S)-2-methyl-3-oxopropanoate | cytosol | 1.1.1.35 | EGBHEG_23535 | -
Butyryl-CoA dehydrogenase (Etf complex) | 2 NADH + Crotonyl-CoA + 2 Oxidizedferredoxin → 2 NAD + Butyryl-CoA + 2 Reducedferredoxin | cytosol | 1.3.1.109 | EGBHEG_05740 or EGBHEG_14255 or EGBHEG_23540 or EGBHEG_23605 | -

Genes: EGBHEG_13825, EGBHEG_24725, EGBHEG_24005, EGBHEG_08110, EGBHEG_11280, EGBHEG_24000, EGBHEG_23535, EGBHEG_05740, EGBHEG_14255, EGBHEG_23540, EGBHEG_23605